One subsystem of blankName (JBiaggi/GECKO), a genome-scale metabolic model of Yarrowia lipolytica CLIB122: 12 reactions.

reaction | equation | compartment | EC | gene rule | PMID
H2O transport, cytoplasm-Golgi membrane | H2O [cytoplasm] -> H2O [Golgi membrane] | several | - | - | -
H2O transport, cytoplasm-Golgi membrane (reversible) | H2O [Golgi membrane] -> H2O [cytoplasm] | several | - | - | -
phosphate transport, cytoplasm-Golgi membrane | phosphate [cytoplasm] -> phosphate [Golgi membrane] | several | - | - | -
phosphate transport, cytoplasm-Golgi membrane (reversible) | phosphate [Golgi membrane] -> phosphate [cytoplasm] | several | - | - | -
carbon dioxide transport, cytoplasm-Golgi membrane | carbon dioxide [cytoplasm] -> carbon dioxide [Golgi membrane] | several | - | - | -
carbon dioxide transport, cytoplasm-Golgi membrane (reversible) | carbon dioxide [Golgi membrane] -> carbon dioxide [cytoplasm] | several | - | - | -
ATP transport, cytoplasm-Golgi membrane | ATP [cytoplasm] -> ATP [Golgi membrane] | several | - | - | -
ATP transport, cytoplasm-Golgi membrane (reversible) | ATP [Golgi membrane] -> ATP [cytoplasm] | several | - | - | -
ADP transport, cytoplasm-Golgi membrane | ADP [cytoplasm] -> ADP [Golgi membrane] | several | - | - | -
ADP transport, cytoplasm-Golgi membrane (reversible) | ADP [Golgi membrane] -> ADP [cytoplasm] | several | - | - | -
H+ transport, cytoplasm-Golgi membrane | H+_p+1 [cytoplasm] -> H+_p+1 [Golgi membrane] | several | - | - | -
H+ transport, cytoplasm-Golgi membrane (reversible) | H+_p+1 [Golgi membrane] -> H+_p+1 [cytoplasm] | several | - | - | -

Subsystem: Transport, Golgi membrane